One subsystem of GCF_016458805.1 (allons42/eBiota), a genome-scale metabolic model of an organism or community that the file does not name: 16 reactions and 14 genes.
The model file names no subsystems; reactions are grouped by the subsystem or pathway that their identifiers have in BiGG, VMH, KEGG or MetaCyc, so a group may be only a fragment of its pathway.

- S-Adenosyl-L-homocysteine + H2O <=> Adenosine + L-Homocysteine in the cytosol. Adenosylhomocysteinase (EC 3.3.1.1), encoded by WP_124828775.1.
- L-Homocysteine + S-Methyl-L-methionine => H+ + 2 L-Methionine in the cytosol. Homocysteine Methyltransferase (EC 2.1.1.10), no gene assigned.
- ATP + H2O + L-Methionine => S-Adenosyl-L-methionine + Phosphate + Diphosphate in the cytosol. Methionine adenosyltransferase (EC 2.5.1.6), encoded by WP_040128500.1.
- Hydrogen peroxide + L-Methionine => H2O + L-Methionine Sulfoxide in the cytosol. Methionine oxidation (spontaneous), spontaneous (no gene).
- L-Methionine Sulfoxide + Reduced thioredoxin => H2O + L-Methionine + Oxidized thioredoxin in the cytosol. L-methionine-S-oxide reductase (EC 1.8.4.14), encoded by WP_006402348.1 or WP_124827442.1 or (WP_006402348.1 and WP_124827442.1).
- Hydrogen peroxide + L-Methionine => H2O + L-methionine-R-sulfoxide in the cytosol. Methionine oxidation 2 (spontaneous), spontaneous (no gene).
- L-methionine-R-sulfoxide + Reduced thioredoxin => H2O + L-Methionine + Oxidized thioredoxin in the cytosol. L-methionine-R-sulfoxide reductase (EC 1.8.4.14), encoded by WP_006402348.1 or WP_059529717.1 or (WP_006402348.1 and WP_059529717.1).
- 5-Methyltetrahydrofolate + L-Homocysteine => H+ + L-Methionine + 5,6,7,8-Tetrahydrofolate in the cytosol. Methionine synthase (EC 2.1.1.13), encoded by WP_175750972.1 or WP_199568916.1.
- 5-Methyltetrahydrofolate + L-Homocysteine => L-Methionine + 5,6,7,8-Tetrahydrofolate in the cytosol. METS (EC 2.1.1.13), encoded by WP_175750972.1 or WP_199568916.1.
- S-Adenosyl-L-homocysteine + H2O => Adenine + S-Ribosyl-L-homocysteine in the cytosol. S-adenosylhomocysteine nucleosidase (EC 3.2.2.9), encoded by WP_175751166.1.
- Acetyl-CoA + L-Homoserine <=> Coenzyme A + O Acetyl L homoserine in the cytosol. Homoserine O trans acetylase (EC 2.3.1.31), encoded by WP_124825354.1 or (WP_034179337.1 and WP_124828185.1).
- Hydrogen sulfide + O Acetyl L homoserine => Acetate + H+ + L-Homocysteine in the cytosol. O acetylhomoserine  thiol  lyase (EC 2.5.1.49), encoded by WP_124830493.1.
- L-Homoserine + Succinyl-CoA => Coenzyme A + O-Succinyl-L-homoserine in the cytosol. Homoserine O-succinyltransferase (EC 2.3.1.46), no gene assigned.
- L-Cysteine + O-Succinyl-L-homoserine => L-Cystathionine + H+ + Succinate in the cytosol. O-succinylhomoserine lyase (L-cysteine) (EC 2.5.1.48), encoded by WP_124826377.1.
- L-Cystathionine + H2O => L-Homocysteine + Ammonium + Pyruvate in the cytosol. Cystathionine b-lyase (EC 4.4.1.8), encoded by WP_175770698.1.
- H2O + O-Succinyl-L-homoserine => 2-Oxobutanoate + H+ + Ammonium + Succinate in the cytosol. O succinylhomoserine lyase  elimination   reversible (EC 4.2.99.9), encoded by WP_124826377.1.

Genes: WP_124828775.1, WP_175751166.1, WP_124830493.1, WP_175770698.1, WP_124825354.1, WP_034179337.1, WP_124828185.1, WP_040128500.1, WP_175750972.1, WP_199568916.1, WP_006402348.1, WP_124827442.1, WP_059529717.1, WP_124826377.1

Subsystem: Methionine Metabolism